# Cardiolipin Biosynthesis CL(10:0/17:0/25:0/a-25:0) (SMP0178486)

Organism: Homo sapiens
Category: Metabolic

## Description
Cardiolipin (CL) is an important component of the inner mitochondrial membrane where it constitutes about 20% of the total lipid composition. It is essential for the optimal function of numerous enzymes that are involved in mitochondrial energy metabolism (Wikipedia). Cardiolipin biosynthesis occurs mainly in the mitochondria, but there also exists an alternative synthesis route for CDP-diacylglycerol that takes place in the endoplasmic reticulum. This second route may supplement this pathway. All membrane-localized enzymes are coloured dark green in the image. First, dihydroxyacetone phosphate (or glycerone phosphate) from glycolysis is used by the cytosolic enzyme glycerol-3-phosphate dehydrogenase [NAD(+)] to synthesize sn-glycerol 3-phosphate. Second, the mitochondrial outer membrane enzyme glycerol-3-phosphate acyltransferase esterifies an acyl-group to the sn-1 position of sn-glycerol 3-phosphate to form 1-acyl-sn-glycerol 3-phosphate (lysophosphatidic acid or LPA). Third, the enzyme 1-acyl-sn-glycerol-3-phosphate acyltransferase converts LPA into phosphatidic acid (PA or 1,2-diacyl-sn-glycerol 3-phosphate) by esterifying an acyl-group to the sn-2 position of the glycerol backbone. PA is then transferred to the inner mitochondrial membrane to continue cardiolipin synthesis. Fourth, magnesium-dependent phosphatidate cytidylyltransferase catalyzes the conversion of PA into CDP-diacylglycerol. Fifth, CDP-diacylglycerol--glycerol-3-phosphate 3-phosphatidyltransferase synthesizes phosphatidylglycerophosphate (PGP). Sixth, phosphatidylglycerophosphatase and protein-tyrosine phosphatase dephosphorylates PGP to form phosphatidylglycerol (PG). Last, cardiolipin synthase catalyzes the synthesis of cardiolipin by transferring a phosphatidyl group from a second CDP-diacylglycerol to PG. It requires a divalent metal cation cofactor.

## References
PMID 16678169, PMID 21173190, PMID 22409430, PMID 18238778, PMID 24549054, PMID 7772607, PMID 14702039, PMID 17974005